unknown_taxon_SEED_model (freiburgermsu/CommScores): Glyoxylate and dicarboxylate metabolism
Organism: an organism or community that the file does not name
14 reactions and 38 genes.
The model file names no subsystems; reactions are grouped by the subsystem or pathway that their identifiers have in BiGG, VMH, KEGG or MetaCyc, so a group may be only a fragment of its pathway.

reaction | equation | compartment | EC | gene rule | PMID
rxn01280_c0: Glycerate NAD plus oxidoreductase | NAD + Glycerate ⇌ NADH + H+ + Tartronate semialdehyde | cytosol | 1.1.1.60 | SF1_S9_assembly.RAST.CDS.2232 or SF1_S9_assembly.RAST.CDS.2232_mRNA or SF1_S9_assembly.RAST.CDS.2602 or SF1_S9_assembly.RAST.CDS.2602_mRNA | -
rxn01015_c0: hydroxypyruvate aldose ketose isomerase | Hydroxypyruvate ⇌ Tartronate semialdehyde | cytosol | 5.3.1.22 | SF1_S9_assembly.RAST.CDS.1434 or SF1_S9_assembly.RAST.CDS.1434_mRNA or SF1_S9_assembly.RAST.CDS.2603 or SF1_S9_assembly.RAST.CDS.2603_mRNA | -
rxn01281_c0: Glycerate NADP plus oxidoreductase | NADP + Glycerate ⇌ NADPH + H+ + Tartronate semialdehyde | cytosol | 1.1.1.60 | SF1_S9_assembly.RAST.CDS.2232 or SF1_S9_assembly.RAST.CDS.2232_mRNA or SF1_S9_assembly.RAST.CDS.2602 or SF1_S9_assembly.RAST.CDS.2602_mRNA | -
rxn00336_c0: isocitrate glyoxylate lyase succinate forming | Isocitrate → Succinate + Glyoxalate | cytosol | 4.1.3.1 | SF1_S9_assembly.RAST.CDS.4339 or SF1_S9_assembly.RAST.CDS.4339_mRNA | -
rxn00324_c0: Glycolate:NADP+ oxidoreductase | NADPH + Glyoxalate + H+ → NADP + Glycolate | cytosol | 1.1.1.26, 1.1.1.79 | SF1_S9_assembly.RAST.CDS.3856 or SF1_S9_assembly.RAST.CDS.3856 | -
rxn00333_c0: Glycolate oxygen 2 oxidoreductase | O2 + Glycolate → H2O2 + Glyoxalate | cytosol | 1.1.3.15 | unknown gene | -
rxn00512_c0: Glycolate:NAD+ oxidoreductase | NADH + Glyoxalate + H+ → NAD + Glycolate | cytosol | 1.1.1.26, 1.1.1.29, 1.1.99.14 | SF1_S9_assembly.RAST.CDS.1928 | -
rxn00010_c0: glyoxylate carboxy lyase dimerizing tartronate semialdehyde forming | 2 Glyoxalate + H+ → CO2 + Tartronate semialdehyde | cytosol | 4.1.1.47 | SF1_S9_assembly.RAST.CDS.2604 or SF1_S9_assembly.RAST.CDS.2604_mRNA | -
rxn00328_c0: 4 hydroxy 2 oxoglutarate glyoxylate lyase pyruvate forming | 4-Hydroxy-2-oxoglutarate ⇌ Pyruvate + Glyoxalate | cytosol | 4.1.3.16, 4.1.3.42 | (SF1_S9_assembly.RAST.CDS.1884 or SF1_S9_assembly.RAST.CDS.3727) and (SF1_S9_assembly.RAST.CDS.1877 or SF1_S9_assembly.RAST.CDS.1877_mRNA or SF1_S9_assembly.RAST.CDS.1884 or SF1_S9_assembly.RAST.CDS.3727) | -
rxn00006_c0: hydrogen-peroxide:hydrogen-peroxide oxidoreductase | 2 H2O + O2 → 2 H2O2 | cytosol | 1.11.1.21, 1.11.1.6 | SF1_S9_assembly.RAST.CDS.2007 or SF1_S9_assembly.RAST.CDS.2007_mRNA | -
rxn00691_c0: 10-Formyltetrahydrofolate amidohydrolase | H2O + 10-Formyltetrahydrofolate → Formate + H+ + Tetrahydrofolate | cytosol | 3.5.1.10 | SF1_S9_assembly.RAST.CDS.1820 or SF1_S9_assembly.RAST.CDS.1820_mRNA | -
rxn00371_c0: Formate:NAD+ oxidoreductase | NAD + Formate → NADH + CO2 | cytosol | 1.17.1.9, 1.2.1.2 | (SF1_S9_assembly.RAST.CDS.3892 or SF1_S9_assembly.RAST.CDS.3892_mRNA) and (SF1_S9_assembly.RAST.CDS.3889 or SF1_S9_assembly.RAST.CDS.3890) and (SF1_S9_assembly.RAST.CDS.3233 or SF1_S9_assembly.RAST.CDS.3234) and (SF1_S9_assembly.RAST.CDS.3235 or SF1_S9_assembly.RAST.CDS.3235_mRNA) and (SF1_S9_assembly.RAST.CDS.1692 or SF1_S9_assembly.RAST.CDS.1692_mRNA) and (SF1_S9_assembly.RAST.CDS.3891 or SF1_S9_assembly.RAST.CDS.3891_mRNA) and (SF1_S9_assembly.RAST.CDS.3236 or SF1_S9_assembly.RAST.CDS.3236_mRNA) | -
rxn00980_c0: 2-Phosphoglycolate phosphohydrolase | H2O + 2-Phosphoglycolate → Phosphate + Glycolate | cytosol | 3.1.3.18 | SF1_S9_assembly.RAST.CDS.2855 or SF1_S9_assembly.RAST.CDS.2855_mRNA | -
rxn00979_c0: glycolaldehyde:NAD+ oxidoreductase | H2O + NAD + Glycolaldehyde → NADH + 2 H+ + Glycolate | cytosol | 1.2.1.21 | unknown gene | -

Genes: SF1_S9_assembly.RAST.CDS.2232, SF1_S9_assembly.RAST.CDS.2232_mRNA, SF1_S9_assembly.RAST.CDS.2602, SF1_S9_assembly.RAST.CDS.2602_mRNA, SF1_S9_assembly.RAST.CDS.4339, SF1_S9_assembly.RAST.CDS.4339_mRNA, SF1_S9_assembly.RAST.CDS.3856, SF1_S9_assembly.RAST.CDS.1434, SF1_S9_assembly.RAST.CDS.1434_mRNA, SF1_S9_assembly.RAST.CDS.2603, SF1_S9_assembly.RAST.CDS.2603_mRNA, SF1_S9_assembly.RAST.CDS.1928, SF1_S9_assembly.RAST.CDS.2007, SF1_S9_assembly.RAST.CDS.2007_mRNA, SF1_S9_assembly.RAST.CDS.2604, SF1_S9_assembly.RAST.CDS.2604_mRNA, SF1_S9_assembly.RAST.CDS.1884, SF1_S9_assembly.RAST.CDS.3727, SF1_S9_assembly.RAST.CDS.1877, SF1_S9_assembly.RAST.CDS.1877_mRNA, SF1_S9_assembly.RAST.CDS.1820, SF1_S9_assembly.RAST.CDS.1820_mRNA, SF1_S9_assembly.RAST.CDS.3892, SF1_S9_assembly.RAST.CDS.3892_mRNA, SF1_S9_assembly.RAST.CDS.3889, SF1_S9_assembly.RAST.CDS.3890, SF1_S9_assembly.RAST.CDS.3233, SF1_S9_assembly.RAST.CDS.3234, SF1_S9_assembly.RAST.CDS.3235, SF1_S9_assembly.RAST.CDS.3235_mRNA, SF1_S9_assembly.RAST.CDS.1692, SF1_S9_assembly.RAST.CDS.1692_mRNA, SF1_S9_assembly.RAST.CDS.3891, SF1_S9_assembly.RAST.CDS.3891_mRNA, SF1_S9_assembly.RAST.CDS.3236, SF1_S9_assembly.RAST.CDS.3236_mRNA, SF1_S9_assembly.RAST.CDS.2855, SF1_S9_assembly.RAST.CDS.2855_mRNA